Cardiolipin Biosynthesis CL(16:1(9Z)/18:4(6Z,9Z,12Z,15Z)/18:1(9Z)/14:0) (SMP0210451)

Organism: Homo sapiens
Category: Metabolite Pathway / Metabolic

Description
Cardiolipin (CL) is an important component of the inner mitochondrial membrane where it constitutes about 20% of the total lipid composition. It is essential for the optimal function of numerous enzymes that are involved in mitochondrial energy metabolism (Wikipedia). Cardiolipin biosynthesis occurs mainly in the mitochondria, but there also exists an alternative synthesis route for CDP-diacylglycerol that takes place in the endoplasmic reticulum. This second route may supplement this pathway. All membrane-localized enzymes are coloured dark green in the image. First, dihydroxyacetone phosphate (or glycerone phosphate) from glycolysis is used by the cytosolic enzyme glycerol-3-phosphate dehydrogenase [NAD(+)] to synthesize sn-glycerol 3-phosphate. Second, the mitochondrial outer membrane enzyme glycerol-3-phosphate acyltransferase esterifies an acyl-group to the sn-1 position of sn-glycerol 3-phosphate to form 1-acyl-sn-glycerol 3-phosphate (lysophosphatidic acid or LPA). Third, the enzyme 1-acyl-sn-glycerol-3-phosphate acyltransferase converts LPA into phosphatidic acid (PA or 1,2-diacyl-sn-glycerol 3-phosphate) by esterifying an acyl-group to the sn-2 position of the glycerol backbone. PA is then transferred to the inner mitochondrial membrane to continue cardiolipin synthesis. Fourth, magnesium-dependent phosphatidate cytidylyltransferase catalyzes the conversion of PA into CDP-diacylglycerol. Fifth, CDP-diacylglycerol--glycerol-3-phosphate 3-phosphatidyltransferase synthesizes phosphatidylglycerophosphate (PGP). Sixth, phosphatidylglycerophosphatase and protein-tyrosine phosphatase dephosphorylates PGP to form phosphatidylglycerol (PG). Last, cardiolipin synthase catalyzes the synthesis of cardiolipin by transferring a phosphatidyl group from a second CDP-diacylglycerol to PG. It requires a divalent metal cation cofactor.

Reactions among these elements
1. Dihydroxyacetone phosphate + NADH => Glycerol 3-phosphate + NAD; catalyst: Glycerol-3-phosphate dehydrogenase [NAD(+)], cytoplasmic (GPD1)
2. LysoPA(16:1(9Z)/0:0) + Stearidonoyl-CoA => Coenzyme A + PA(16:1(9Z)/18:4(6Z,9Z,12Z,15Z)); catalyst: 1-Acyl-sn-glycerol-3-phosphate acyltransferase epsilon

Proteins
Glycerol-3-phosphate dehydrogenase [NAD(+)], cytoplasmic (GPD1, P21695); 1-Acyl-sn-glycerol-3-phosphate acyltransferase epsilon (AGPAT5, Q9NUQ2); Phosphatidate cytidylyltransferase 2 (CDS2, O95674); CDP-diacylglycerol--glycerol-3-phosphate 3-phosphatidyltransferase, mitochondrial (PGS1, Q32NB8); Phosphatidylglycerophosphatase and protein-tyrosine phosphatase 1 (PTPMT1, Q8WUK0); Cardiolipin synthase (CRLS1, Q9UJA2); Glycerol-3-phosphate acyltransferase

Genes in the diagram
GPAM

Metabolites
CDP-DG(18:1(9Z)/14:0); Coenzyme A; Cytidine monophosphate; Cytidine triphosphate; Dihydroxyacetone phosphate; Glycerol 3-phosphate; Hydrogen Ion; LysoPA(16:1(9Z)/0:0); NAD; NADH; PA(16:1(9Z)/18:4(6Z,9Z,12Z,15Z)); PG(16:0/16:0); Phosphate; Pyrophosphate; Stearidonoyl-CoA; Water

References
PMID 16678169, PMID 21173190, PMID 22409430, PMID 18238778, PMID 24549054, PMID 7772607, PMID 14702039, PMID 17974005